One subsystem of KBase model GCF_000143845.1, a genome-scale metabolic model of Olsenella uli DSM 7084: 3 reactions and 6 genes.
The model file names no subsystems; reactions are grouped by the subsystem or pathway that their identifiers have in BiGG, VMH, KEGG or MetaCyc, so a group may be only a fragment of its pathway.

1. acetaldehyde:NAD+ oxidoreductase (CoA-acetylating), EC 1.2.1.10
   NAD + CoA + Acetaldehyde <-> NADH + Acetyl-CoA + H+  (cytosol)
   Genes: OLSU_RS01605 and OLSU_RS01580 and adhE

2. (S)-3-hydroxyacyl-CoA:NAD+ oxidoreductase, EC 1.1.1.157, 1.1.1.35
   NAD + 4 H+ + (3S)-3-Hydroxyadipyl-CoA <-> NADH + 3-Oxoadipyl-CoA  (cytosol)
   Genes: OLSU_RS01420

3. L-Phenylalanine:2-oxoglutarate aminotransferase, EC 2.6.1.1, 2.6.1.5, 2.6.1.57
   2-Oxoglutarate + L-Phenylalanine <-> L-Glutamate + Phenylpyruvate  (cytosol)
   Genes: OLSU_RS00500 or hisC

Genes: OLSU_RS01605, OLSU_RS01580, adhE, OLSU_RS01420, OLSU_RS00500, hisC

Subsystem: Phenylalanine metabolism